Folate Metabolism in Escherichia coli str. K-12 substr. MG1655
Subsystem of m9-EX_glc__D_e10.0-EX_o2_e0.0Context_Model (extrevaro/e-merlin), a genome-scale metabolic model of Escherichia coli str. K-12 substr. MG1655. It holds 5 reactions and 4 genes.
The model file names no subsystems; reactions are grouped by the subsystem or pathway that their identifiers have in BiGG, VMH, KEGG or MetaCyc, so a group may be only a fragment of its pathway.

reaction | equation | compartment | EC | gene rule | PMID
GCALDD: Glycolaldehyde dehydrogenase | Glycolaldehyde + H2O + NAD+ => Glycolate C2H3O3 + 2 H+ + NADH | cytosol | 1.2.1.21 | aldA | -
MTHFD: Methylenetetrahydrofolate dehydrogenase (NADP) | 5,10-Methylenetetrahydrofolate + NADP+ <=> 5,10-Methenyltetrahydrofolate + NADPH | cytosol | 1.5.1.5 | folD | -
MTHFC: Methenyltetrahydrofolate cyclohydrolase | H2O + 5,10-Methenyltetrahydrofolate <=> 10-Formyltetrahydrofolate + H+ | cytosol | 1.5.1.15, 3.5.4.9 | folD | -
THFAT: Tetrahydrofolate aminomethyltransferase | H2O + 5,10-Methenyltetrahydrofolate => 5-Formyltetrahydrofolate + H+ | cytosol | 2.1.2.10 | glyA | -
MTHFR2: 5,10-methylenetetrahydrofolate reductase (NADH) | 2 H+ + 5,10-Methylenetetrahydrofolate + NADH => 5-Methyltetrahydrofolate + NAD+ | cytosol | 1.5.1.20 | metF | -

Genes: aldA, folD, metF, glyA